One subsystem of Path2Models BMID000000141595, a genome-scale metabolic model of Nitratifractor salsuginis (strain DSM 16511 / JCM 12458 / E9I37-1): 29 reactions and 38 genes.
The model assigns no subsystems; reactions are grouped by the KEGG pathway of their KEGG reaction, so a group may be only a fragment of its pathway. Arrows are two-way because the pipeline did not curate directions.

- H2O + D-glyceraldehyde 3-phosphate + L-tryptophan zwitterion ⇌ L-serine + (1S,2R)-1-C-(indol-3-yl)glycerol 3-phosphate(2-) in the intracellular. L-serine hydro-lyase [adding 1-C-(indol-3-yl)glycerol 3-phosphate; L-tryptophan and glyceraldehyde-3-phosphate-forming] (EC 4.2.1.20), encoded by Nitsa_0248 or Nitsa_0611 or Nitsa_1078 or MetaCyc_GHWN_262_MONOMER or MetaCyc_GHWN_628_MONOMER or MetaCyc_GHWN_1107_MONOMER.
- indole + D-glyceraldehyde 3-phosphate ⇌ (1S,2R)-1-C-(indol-3-yl)glycerol 3-phosphate(2-) in the intracellular. (1S,2R)-1-C-(indol-3-yl)glycerol 3-phosphate D-glyceraldehyde-3-phosphate-lyase (EC 4.1.2.8, 4.2.1.20), encoded by Nitsa_0248 or MetaCyc_GHWN_262_MONOMER or MetaCyc_GHWN_628_MONOMER or MetaCyc_GHWN_1107_MONOMER.
- H(+) + 1-(2-carboxylatophenylamino)-1-deoxy-D-ribulose 5-phosphate(3-) ⇌ CO(2) + H2O + (1S,2R)-1-C-(indol-3-yl)glycerol 3-phosphate(2-) in the intracellular. 1-(2-Carboxyphenylamino)-1-deoxy-D-ribulose-5-phosphate carboxy-lyase(cyclizing) (EC 4.1.1.48), encoded by Nitsa_0802 or MetaCyc_GHWN_827_MONOMER.
- H(+) + prephenate ⇌ CO(2) + H2O + keto-phenylpyruvate in the intracellular. prephenate hydro-lyase (decarboxylating; phenylpyruvate-forming) (EC 1.3.1.12, 4.2.1.51, 4.2.1.91), encoded by Nitsa_0294 or MetaCyc_GHWN_308_MONOMER.
- H(+) + L-arogenate(1-) ⇌ CO(2) + H2O + L-phenylalanine in the intracellular. L-arogenate hydro-lyase (decarboxylating; L-phenylalanine-forming) (EC 4.2.1.51, 4.2.1.91), encoded by Nitsa_0294.
- prephenate + NAD(+) ⇌ NADH(2-) + CO(2) + 3-(4-hydroxyphenyl)pyruvate in the intracellular. Prephenate:NAD+ oxidoreductase(decarboxylating) (EC 1.3.1.12, 1.3.1.43, 1.3.1.52), encoded by Nitsa_0280 or MetaCyc_GHWN_294_MONOMER.
- 2-oxoglutarate + L-tyrosine zwitterion ⇌ 3-(4-hydroxyphenyl)pyruvate + L-glutamate in the intracellular. L-tyrosine:2-oxoglutarate aminotransferase (EC 2.6.1.1, 2.6.1.5, 2.6.1.57, 2.6.1.9), encoded by Nitsa_1490 or Nitsa_0295 or MetaCyc_GHWN_1521_MONOMER.
- CO(2) + 3-(4-hydroxyphenyl)pyruvate + NADPH ⇌ NADP(+) + prephenate in the intracellular. Prephenate:NADP+ oxidoreductase(decarboxylating) (EC 1.3.1.13, 1.3.1.43), encoded by Nitsa_0280.
- H(+) + NADPH + 3-Dehydroshikimate ⇌ NADP(+) + shikimate in the intracellular. Shikimate:NADP+ 3-oxidoreductase (EC 1.1.1.25, 1.1.1.282), encoded by Nitsa_0690 or MetaCyc_GHWN_711_MONOMER.
- H(+) + 3-phosphoshikimate + ADP ⇌ ATP + shikimate in the intracellular. ATP:shikimate 3-phosphotransferase (EC 2.7.1.71), encoded by Nitsa_1954 or MetaCyc_GHWN_1995_MONOMER.
- 3-Dehydroshikimate + pyrroloquinoline quinol(3-) ⇌ pyrroloquinoline quinone + shikimate in the intracellular. Shikimate:pyrroloquinoline-quinone 3-oxidoreductase (EC 1.1.5.8, 1.1.99.25), encoded by Nitsa_0690.
- H(+) + NADH(2-) + 3-Dehydroshikimate ⇌ shikimate + NAD(+) in the intracellular. shikimate:NAD+ 3-oxidoreductase (EC 1.1.1.-, 1.1.1.25, 1.1.1.282), encoded by Nitsa_0690.
- H2O + NAD(+) + L-phenylalanine ⇌ H(+) + NADH(2-) + NH4(+) + keto-phenylpyruvate in the intracellular. L-phenylalanine:NAD+ oxidoreductase (deaminating) (EC 1.4.1.20, 1.4.1.9), encoded by Nitsa_0295 or Nitsa_1490.
- H(+) + anthranilate + H2O + pyruvate ⇌ NH4(+) + chorismate(2-) in the intracellular. chorismate pyruvate-lyase (amino-accepting; anthranilate-forming) (EC 4.1.3.27), encoded by Nitsa_0574 or Nitsa_1659.
- chorismate(2-) + phosphate ⇌ 5-O-(1-carboxylatovinyl)-3-phosphonatoshikimate in the intracellular. 5-O-(1-Carboxyvinyl)-3-phosphoshikimate phosphate-lyase (chorismate-forming) (EC 4.2.3.5), encoded by Nitsa_2070 or MetaCyc_GHWN_2117_MONOMER.
- 3-phosphoshikimate + phosphoenolpyruvate ⇌ 5-O-(1-carboxylatovinyl)-3-phosphonatoshikimate + phosphate in the intracellular. Phosphoenolpyruvate:3-phosphoshikimate 5-O-(1-carboxyvinyl)-transferase (EC 2.5.1.19), encoded by Nitsa_0329 or MetaCyc_GHWN_343_MONOMER.
- H(+) + anthranilate + pyruvate + L-glutamate ⇌ chorismate(2-) + L-glutamine zwitterion in the intracellular. Chorismate pyruvate-lyase (amino-accepting) (EC 4.1.3.27), encoded by Nitsa_0574 or Nitsa_1659 or MetaCyc_GHWN_591_MONOMER or MetaCyc_GHWN_1690_MONOMER.
- chorismate(2-) ⇌ prephenate in the intracellular. Chorismate pyruvatemutase (EC 5.4.99.5), encoded by Nitsa_0294 or MetaCyc_GHWN_1357_MONOMER.
- H2O + dioxygen + L-phenylalanine ⇌ NH4(+) + keto-phenylpyruvate + hydrogen peroxide in the intracellular. L-Phenylalanine:oxygen oxidoreductase (deaminating) (EC 1.4.3.2), encoded by Nitsa_0295 or Nitsa_1490.
- H(+) + H2O + dioxygen + L-tyrosine zwitterion ⇌ H(+) + NH4(+) + 3-(4-hydroxyphenyl)pyruvate + hydrogen peroxide in the intracellular. L-Tyrosine:oxygen oxidoreductase (deaminating) (EC 1.4.3.2), encoded by Nitsa_0295 or Nitsa_1490.
- pyruvate + L-tyrosine zwitterion ⇌ 3-(4-hydroxyphenyl)pyruvate + L-alanine zwitterion in the intracellular. L-tyrosine:pyruvate aminotransferase (EC 2.6.1.58), encoded by Nitsa_0295 or Nitsa_1490.
- pyruvate + L-phenylalanine ⇌ keto-phenylpyruvate + L-alanine zwitterion in the intracellular. L-phenylalanine:pyruvate aminotransferase (EC 2.6.1.58), encoded by Nitsa_0295 or Nitsa_1490.
- 2-oxoglutarate + L-phenylalanine ⇌ keto-phenylpyruvate + L-glutamate in the intracellular. L-Phenylalanine:2-oxoglutarate aminotransferase (EC 2.6.1.1, 2.6.1.24, 2.6.1.42, 2.6.1.5, 2.6.1.57, 2.6.1.58, 2.6.1.60, 2.6.1.7, 2.6.1.9), encoded by Nitsa_0295 or Nitsa_1490 or MetaCyc_GHWN_1521_MONOMER.
- H2O + L-tryptophan zwitterion ⇌ indole + L-serine in the intracellular. L-serine hydro-lyase (adding indole; L-tryptophan-forming) (EC 4.2.1.122, 4.2.1.20), encoded by Nitsa_0611 or Nitsa_1078 or Nitsa_0248 or MetaCyc_GHWN_262_MONOMER or MetaCyc_GHWN_628_MONOMER or MetaCyc_GHWN_1107_MONOMER.
- H2O + D-erythrose 4-phosphate(2-) + phosphoenolpyruvate ⇌ 7-phospho-2-dehydro-3-deoxy-D-arabino-heptonate + phosphate in the intracellular. Phosphoenolpyruvate:D-erythrose-4-phosphate C-(1-carboxyvinyl)transferase (phosphate hydrolysing, 2-carboxy-2-oxoethyl-forming) (EC 2.5.1.54, 4.1.2.15), encoded by Nitsa_0532 or MetaCyc_GHWN_549_MONOMER.
- (-)-3-dehydroquinate + phosphate ⇌ 7-phospho-2-dehydro-3-deoxy-D-arabino-heptonate in the intracellular. 2-Dehydro-3-deoxy-D-arabino-heptonate 7-phosphate phosphate-lyase (cyclyzing) (EC 4.2.3.4, 4.6.1.3), encoded by Nitsa_1289 or MetaCyc_GHWN_1320_MONOMER.
- anthranilate + 5-phosphoribosyl diphosphate ⇌ diphosphate(3-) + N-(5-phosphonato-beta-D-ribosyl)anthranilate in the intracellular. N-(5-Phospho-D-ribosyl)anthranilate:pyrophosphate phosphoribosyl-transferase (EC 2.4.2.18), encoded by Nitsa_1880 or MetaCyc_GHWN_1919_MONOMER.
- N-(5-phosphonato-beta-D-ribosyl)anthranilate ⇌ 1-(2-carboxylatophenylamino)-1-deoxy-D-ribulose 5-phosphate(3-) in the intracellular. N-(5-Phospho-beta-D-ribosyl)anthranilate ketol-isomerase (EC 5.3.1.24), encoded by Nitsa_0151 or MetaCyc_GHWN_164_MONOMER.
- H2O + 3-Dehydroshikimate ⇌ (-)-3-dehydroquinate in the intracellular. 3-Dehydroquinate hydro-lyase (EC 4.2.1.10), encoded by Nitsa_1348 or MetaCyc_GHWN_1379_MONOMER.

Subsystem: Phenylalanine, tyrosine and tryptophan biosynthesis